A KEGG organism pathway
Organism: Bacillus subtilis subsp. subtilis AG1839 (Prokaryotes > Bacteria > Bacilli > Bacillus)
Genes are placed on KEGG's reference pathway by orthology. The organism may not use every step.

Reactions
- Catechol => 2-Hydroxymuconate semialdehyde. Catechol + Oxygen <=> 2-Hydroxymuconate semialdehyde (R00816, EC 1.13.11.2). Catalysed by catechol 2,3-dioxygenase: catE (BSUB_00899).
- 2-Hydroxymuconate <=> gamma-Oxalocrotonate (R03966, EC 5.3.2.6). Catalysed by 4-oxalocrotonate tautomerase: ywhB (BSUB_03989).
- 4-Methylcatechol => 2-Hydroxy-5-methyl-cis,cis-muconic semialdehyde. 4-Methylcatechol + Oxygen <=> 2-Hydroxy-5-methyl-cis,cis-muconic semialdehyde (R05295, EC 1.13.11.2). Catalysed by catechol 2,3-dioxygenase: catE.
- 2-Hydroxy-5-methyl-cis,cis-muconate <=> 2-Oxo-5-methyl-cis-muconate (R05389, EC 5.3.2.6). Catalysed by 4-oxalocrotonate tautomerase: ywhB.
- 2-Carboxy-2,5-dihydro-5-oxofuran-2-acetate => 2-Oxo-2,3-dihydrofuran-5-acetate. 2-Carboxy-2,5-dihydro-5-oxofuran-2-acetate <=> 2-Oxo-2,3-dihydrofuran-5-acetate + CO2 (R03470, EC 4.1.1.44). Catalysed by 4-carboxymuconolactone decarboxylase: BSUB_02882.
- 2,3-Dihydroxytoluene => 2-Hydroxy-6-keto-2,4-heptadienoate. 2,3-Dihydroxytoluene + Oxygen <=> 2-Hydroxy-6-keto-2,4-heptadienoate (R04089, EC 1.13.11.2). Catalysed by catechol 2,3-dioxygenase: catE.
- Phenol => 4-Hydroxybenzoate. 4-Hydroxybenzoate <=> Phenol + CO2 (R01238, EC 4.1.1.61). Catalysed by vanillate/4-hydroxybenzoate decarboxylase subunit C: ubiD (BSUB_00413); flavin prenyltransferase: ubiX (BSUB_00412); vanillate/4-hydroxybenzoate decarboxylase subunit D: bsdD (BSUB_00414).
- 4-Hydroxyphenylacetate => 3,4-Dihydroxyphenylacetate. 4-Hydroxyphenylacetate + Oxygen + NADH + H+ <=> 3,4-Dihydroxyphenylacetate + NAD+ + H2O (R02698, EC 1.14.14.9). Catalysed by 4-hydroxyphenylacetate 3-monooxygenase: yoaI (BSUB_02002).
- 3-Vinylcatechol => 2-Hydroxy-6-oxoocta-2,4,7-trienoate. 3-Vinylcatechol + Oxygen <=> 2-Hydroxy-6-oxoocta-2,4,7-trienoate (R05404, EC 1.13.11.2). Catalysed by catechol 2,3-dioxygenase: catE.
- 1-Hydroxymethylnaphthalene => 1-Naphthaldehyde. 1-Hydroxymethylnaphthalene + NAD+ <=> 1-Naphthaldehyde + NADH + H+ (R06917, EC 1.1.1.1). Catalysed by S-(hydroxymethyl)glutathione dehydrogenase / alcohol dehydrogenase: adhB (BSUB_02878).
- (2-Naphthyl)methanol => 2-Naphthaldehyde. (2-Naphthyl)methanol + NAD+ <=> 2-Naphthaldehyde + NADH + H+ (R06927, EC 1.1.1.1). Catalysed by S-(hydroxymethyl)glutathione dehydrogenase / alcohol dehydrogenase: adhB.

The pathway described above: Degradation of aromatic compounds - Bacillus subtilis subsp. subtilis AG1839
KEGG pathway bsut01220
Class: Pathway map
